Phospholipid Biosynthesis CL(14:0/15:0/14:0/15:0) (SMP0603517)

Organism: Escherichia coli O111:H- str. 11128
Category: Metabolite Pathway / Metabolic

Description:
Phospholipids are membrane components in E. coli. The major phospholipids of E. coli are phosphatidylethanolamine, phosphatidylglycerol, and cardiolipin. All phospholipids contain sn-glycerol-3-phosphate esterified with fatty acids at the sn-1 and sn-2 positions. The reaction starts from a glycerone phosphate (dihydroxyacetone phosphate) produced in glycolysis. The glycerone phosphate is transformed into an sn-glycerol 3-phosphate (glycerol 3 phosphate) by NADPH-driven glycerol-3-phosphate dehydrogenase. sn-Glycerol 3-phosphate is transformed to a 1-acyl-sn-glycerol 3-phosphate (lysophosphatidic acid). This can be achieved by an sn-glycerol-3-phosphate acyltransferase that interacts either with a long-chain acyl-CoA or with an acyl-[acp]. The 1-acyl-sn-glycerol 3-phosphate is transformed into a 1,2-diacyl-sn-glycerol 3-phosphate (phosphatidic acid) through a 1-acylglycerol-3-phosphate O-acyltransferase. This compound is then converted into a CPD-diacylglycerol through a CTP phosphatidate cytididyltransferase. CPD-diacylglycerol can be transformed either into an L-1-phosphatidylserine or an L-1-phosphatidylglycerol-phosphate through a phosphatidylserine synthase or a phosphatidylglycerophosphate synthase, respectively. The L-1-phosphatidylserine transforms into L-1-phosphatidylethanolamine through a phosphatidylserine decarboxylase. On the other hand, L-1-phosphatidylglycerol-phosphate gets transformed into an L-1-phosphatidyl-glycerol through a phosphatidylglycerophosphatase. These 2 products combine to produce a cardiolipin and an ethanolamine. The L-1 phosphatidyl-glycerol can also interact with cardiolipin synthase resulting in a glycerol and a cardiolipin.

References:
PMID 8041620, PMID 9278503, PMID 16738553, PMID 10074094, PMID 6251087, PMID 6997313, PMID 1557036, PMID 2995358, PMID 2002065, PMID 9205837, PMID 3042771, PMID 7610040, PMID 3003065, PMID 8195097, PMID 9097040, PMID 2846511, PMID 8940025